KBase model GCF_001698145.1: One carbon pool by folate
Organism: Leuconostoc lactis
7 reactions and 4 genes.
The model file names no subsystems; reactions are grouped by the subsystem or pathway that their identifiers have in BiGG, VMH, KEGG or MetaCyc, so a group may be only a fragment of its pathway.

- NADP + 5-10-Methylenetetrahydrofolate ⇌ NADPH + 5-10-Methenyltetrahydrofolate in the cytosol. 5,10-methylenetetrahydrofolate:NADP+ oxidoreductase (EC 1.5.1.5), encoded by BCR17_RS05895. KEGG R01220.
- H2O + 5-10-Methenyltetrahydrofolate ⇌ H+ + 10-Formyltetrahydrofolate in the cytosol. 5,10-Methenyltetrahydrofolate 5-hydrolase(decyclizing) (EC 3.5.4.9), encoded by BCR17_RS01090 or BCR17_RS05895. KEGG R01655.
- ATP + Formate + Tetrahydrofolate ⇌ ADP + Phosphate + 10-Formyltetrahydrofolate in the cytosol. Formate:tetrahydrofolate ligase (ADP-forming) (EC 6.3.4.3), encoded by BCR17_RS01090. KEGG R00943.
- ATP + 5-Formyltetrahydrofolate → ADP + Phosphate + 5-10-Methenyltetrahydrofolate in the cytosol. 5-Formyltetrahydrofolate cyclo-ligase (ADP-forming) (EC 6.3.3.2), encoded by BCR17_RS00465. KEGG R02301.
- NADP + Tetrahydrofolate ⇌ NADPH + H+ + Dihydrofolate in the cytosol. 5,6,7,8-Tetrahydrofolate:NADP+ oxidoreductase (EC 1.5.1.3), encoded by BCR17_RS00700. KEGG R00939.
- NADP + Dihydrofolate ⇌ NADPH + H+ + Folate in the cytosol. Dihydrofolate:NADP+ oxidoreductase (EC 1.5.1.3), encoded by BCR17_RS00700. KEGG R02236.
- NADPH + H+ + 5-10-Methylenetetrahydrofolate → NADP + 5-Methyltetrahydrofolate in the cytosol. 5-methyltetrahydrofolate:NADP+ oxidoreductase (EC 1.5.1.20), no gene assigned. KEGG R01224.

Genes: BCR17_RS05895, BCR17_RS01090, BCR17_RS00465, BCR17_RS00700